A KEGG organism pathway
Organism: Methanosarcina mazei S-6 (Prokaryotes > Archaea > Methanobacteriota > Methanosarcina)
Projected from a reference pathway through KEGG orthologs, so not all of it need apply to this organism.

[Reaction sequence 1]
1) D-Fructose 6-phosphate => D-Glucosamine 6-phosphate. L-Glutamine + D-Fructose 6-phosphate <=> L-Glutamate + D-Glucosamine 6-phosphate (R00768, EC 2.6.1.16). Catalysed by glutamine---fructose-6-phosphate transaminase (isomerizing): MSMAS_1000.
2) D-Glucosamine 6-phosphate <=> alpha-D-Glucosamine 1-phosphate. alpha-D-Glucosamine 1-phosphate <=> D-Glucosamine 6-phosphate (R02060, EC 5.4.2.10). Catalysed by phosphoglucosamine mutase: MSMAS_0999.
3) alpha-D-Glucosamine 1-phosphate => N-Acetyl-alpha-D-glucosamine 1-phosphate. Acetyl-CoA + alpha-D-Glucosamine 1-phosphate <=> CoA + N-Acetyl-alpha-D-glucosamine 1-phosphate (R05332, EC 2.3.1.157). Catalysed by UDP-N-acetylglucosamine diphosphorylase / glucose-1-phosphate thymidylyltransferase / UDP-N-acetylgalactosamine diphosphorylase / glucosamine-1-phosphate N-acetyltransferase / galactosamine-1-phosphate N-acetyltransferase: MSMAS_0998.
4) N-Acetyl-alpha-D-glucosamine 1-phosphate => UDP-N-acetyl-alpha-D-glucosamine. UTP + N-Acetyl-alpha-D-glucosamine 1-phosphate <=> Diphosphate + UDP-N-acetyl-alpha-D-glucosamine (R00416, EC 2.7.7.23). Catalysed by UDP-N-acetylglucosamine diphosphorylase / glucose-1-phosphate thymidylyltransferase / UDP-N-acetylgalactosamine diphosphorylase / glucosamine-1-phosphate N-acetyltransferase / galactosamine-1-phosphate N-acetyltransferase: MSMAS_0998.

[Reaction sequence 2]
1) D-Fructose 6-phosphate <=> D-Mannose 6-phosphate. D-Mannose 6-phosphate <=> D-Fructose 6-phosphate (R00772, EC 5.3.1.8). Catalysed by mannose-1-phosphate guanylyltransferase / mannose-6-phosphate isomerase: MSMAS_0653.
2) D-Mannose 6-phosphate <=> D-Mannose 1-phosphate (R01818, EC 5.4.2.8). Catalysed by phosphomannomutase / phosphoglucomutase: MSMAS_3146.
3) D-Mannose 1-phosphate <=> GDP-mannose. GTP + D-Mannose 1-phosphate <=> Diphosphate + GDP-mannose (R00885, EC 2.7.7.13). Catalysed by mannose-1-phosphate guanylyltransferase: MSMAS_0924; mannose-1-phosphate guanylyltransferase / mannose-6-phosphate isomerase: MSMAS_0653.

[Reaction sequence 3 (genes listed for only part of it)]
1) D-Fructose 6-phosphate => D-Glucosamine 6-phosphate. Reaction R00768 (MSMAS_1000), as in step 1 of reaction sequence 1.
2) D-Glucosamine 6-phosphate <=> D-Galactosamine 6-phosphate. Reaction R12220. No gene is listed for this step.
3) D-Galactosamine 6-phosphate <=> alpha-D-Galactosamine 1-phosphate. Reaction R12221. No gene is listed for this step.
4) alpha-D-Galactosamine 1-phosphate => N-Acetyl-alpha-D-galactosamine 1-phosphate. Acetyl-CoA + alpha-D-Galactosamine 1-phosphate <=> CoA + N-Acetyl-alpha-D-galactosamine 1-phosphate (R12242, EC 2.3.1.276). Catalysed by UDP-N-acetylglucosamine diphosphorylase / glucose-1-phosphate thymidylyltransferase / UDP-N-acetylgalactosamine diphosphorylase / glucosamine-1-phosphate N-acetyltransferase / galactosamine-1-phosphate N-acetyltransferase: MSMAS_0998.
5) N-Acetyl-alpha-D-galactosamine 1-phosphate <=> UDP-N-acetyl-D-galactosamine. UTP + N-Acetyl-alpha-D-galactosamine 1-phosphate <=> Diphosphate + UDP-N-acetyl-D-galactosamine (R10183, EC 2.7.7.83). Catalysed by UDP-N-acetylglucosamine diphosphorylase / glucose-1-phosphate thymidylyltransferase / UDP-N-acetylgalactosamine diphosphorylase / glucosamine-1-phosphate N-acetyltransferase / galactosamine-1-phosphate N-acetyltransferase: MSMAS_0998.

[Reaction sequence 4 (genes listed for only part of it)]
1) alpha-D-Glucose => alpha-D-Glucose 6-phosphate. Reaction R01786 or R02189. No gene is listed for this step.
2) alpha-D-Glucose 6-phosphate <=> D-Glucose 1-phosphate. D-Glucose 1-phosphate <=> alpha-D-Glucose 6-phosphate (R00959, EC 5.4.2.2). Catalysed by phosphomannomutase / phosphoglucomutase: MSMAS_3146.
3) D-Glucose 1-phosphate <=> UDP-glucose. UTP + D-Glucose 1-phosphate <=> Diphosphate + UDP-glucose (R00289, EC 2.7.7.9). Catalysed by UTP--glucose-1-phosphate uridylyltransferase: MSMAS_0171.

[Further reactions]
  UDP-glucose => UDP-glucuronate. UDP-glucose + H2O + 2 NAD+ <=> UDP-glucuronate + 2 NADH + 2 H+ (R00286, EC 1.1.1.22). Catalysed by UDPglucose 6-dehydrogenase: MSMAS_0172.
  alpha-D-Galactose 1-phosphate <=> UDP-alpha-D-galactose. UDP-glucose + alpha-D-Galactose 1-phosphate <=> D-Glucose 1-phosphate + UDP-alpha-D-galactose (R00955, EC 2.7.7.12). Catalysed by UDPglucose--hexose-1-phosphate uridylyltransferase: MSMAS_0723.
  UDP-glucose <=> UDP-alpha-D-galactose (R00291, EC 5.1.3.2). Catalysed by UDP-glucose 4-epimerase: MSMAS_0170.
  alpha-D-Glucose 6-phosphate <=> beta-D-Fructose 6-phosphate (R02740, EC 5.3.1.9). Catalysed by glucose-6-phosphate isomerase, archaeal: MSMAS_2713.
  alpha-D-Glucose 6-phosphate <=> D-Fructose 6-phosphate (R13199, EC 5.3.1.9). Catalysed by glucose-6-phosphate isomerase, archaeal: MSMAS_2713.
  D-Glucose 1-phosphate => dTDP-glucose. dTTP + D-Glucose 1-phosphate <=> Diphosphate + dTDP-glucose (R02328, EC 2.7.7.24). Catalysed by glucose-1-phosphate thymidylyltransferase: MSMAS_0134, MSMAS_1001, MSMAS_2475; UDP-N-acetylglucosamine diphosphorylase / glucose-1-phosphate thymidylyltransferase / UDP-N-acetylgalactosamine diphosphorylase / glucosamine-1-phosphate N-acetyltransferase / galactosamine-1-phosphate N-acetyltransferase: MSMAS_0998.
  D-Fructose => D-Fructose 6-phosphate. ATP + D-Fructose <=> ADP + D-Fructose 6-phosphate (R00760, EC 2.7.1.4). Catalysed by fructokinase: MSMAS_1552.

This pathway is Amino sugar and nucleotide sugar metabolism - Methanosarcina mazei S-6.
KEGG pathway mmj00520
Class: Metabolism > Glycan biosynthesis and metabolism

[Modules complete in this genome]
  UDP-GlcNAc biosynthesis, prokaryotes, Fru-6P => UDP-GlcNAc (M00909)
  GDP-Man biosynthesis, Fru-6P => GDP-Man (M01000)
